One subsystem of AGORA2 Escherichia coli EPEC C342 62, a genome-scale metabolic model of Escherichia coli EPEC C342 62, version 2.01: 22 reactions and 37 genes.

- ammonioacetone + H2O + O2 → Hydrogen peroxide + methylglyoxal + Ammonium in the cytosol. Aminoacetone:Oxygen Oxidoreductase (Deaminating) (Flavin-Containing) (EC 1.4.3.21, 1.4.3.4, 1.4.3.6), encoded by BE74_RS15065.
- L-aspartate + ATP → 4-Phospho-L-aspartate + ADP in the cytosol. aspartate kinase, irreversible, encoded by 766166.3.196.peg or 766166.3.4863.peg or 766166.3.4944.peg.
- L-Aspartate 4-semialdehyde + NADP+ + phosphate ⇌ 4-Phospho-L-aspartate + H+ + NADPH in the cytosol. aspartate-semialdehyde dehydrogenase (EC 1.2.1.11), encoded by 766166.3.2861_2.peg or 766166.3.4319_2.peg.
- Choline + NAD+ → betaine aldehyde + H+ + NADH in the cytosol. choline dehydrogenase (EC 1.1.1.-, 1.1.1.1), encoded by (BE74_RS21205 or WP_001159103.1) or (BE74_RS14650 or BE74_RS16055 or WP_000737339.1 or BE74_RS00830 or BE74_RS21110 or BE74_RS03670 or WP_000855625.1).
- betaine aldehyde + H2O + NAD+ → glycine betaine + 2 H+ + NADH in the cytosol. betaine-aldehyde dehydrogenase (EC 1.2.1.8), encoded by BE74_RS21200.
- betaine aldehyde + H2O + NADP+ → glycine betaine + 2 H+ + NADPH in the cytosol. betaine-aldehyde dehydrogenase (EC 1.2.1.8), encoded by BE74_RS21200.
- L-homoserine + NAD+ ⇌ L-Aspartate 4-semialdehyde + H+ + NADH in the cytosol. homoserine dehydrogenase (NADH) (EC 1.1.1.3), encoded by 766166.3.196_1.peg or 766166.3.4863_1.peg.
- L-homoserine + NADP+ ⇌ L-Aspartate 4-semialdehyde + H+ + NADPH in the cytosol. homoserine dehydrogenase (NADPH) (EC 1.1.1.3), encoded by 766166.3.196.peg or 766166.3.4863.peg.
- ATP + L-homoserine → ADP + H+ + O-phosphonato-L-homoserine(2-) in the cytosol. homoserine kinase (EC 2.7.1.39), encoded by 766166.3.197_6.peg.
- H2O + O-phosphonato-L-homoserine(2-) → phosphate + L-threonine in the cytosol. Threonine Synthase (EC 4.2.3.1), encoded by 766166.3.198.peg.
- L-threonine → Acetaldehyde + Glycine in the cytosol. Threonine aldolase, encoded by 766166.3.1186.peg.
- Glycine + H+ + Lipoylprotein → S-Aminomethyldihydrolipoylprotein + CO2 in the cytosol. glycine-cleavage complex (EC 1.4.4.2), encoded by BE74_RS07220.
- S-Aminomethyldihydrolipoylprotein + 5,6,7,8-Tetrahydrofolate → Dihydrolipolprotein + 5,10-Methylenetetrahydrofolate + Ammonium in the cytosol. glycine cleavage complex (EC 2.1.2.10), encoded by (BE74_RS07210 and BE74_RS07215) or (WP_001028614.1 or BE74_RS09955).
- Dihydrolipolprotein + NAD+ → H+ + Lipoylprotein + NADH in the cytosol. glycine-cleavage complex (EC 1.8.1.4), encoded by BE74_RS22110 or (BE74_RS07215 and BE74_RS07220) or (unknown gene and BE74_RS07215 and unknown gene).
- L-serine + 5,6,7,8-Tetrahydrofolate ⇌ Glycine + H2O + 5,10-Methylenetetrahydrofolate in the cytosol. Glycine Hydroxymethyltransferase, Reversible (EC 2.1.2.1), encoded by 766166.3.3112.peg.
- Acetyl-CoA + Glycine ⇌ L-2-amino-3-oxobutanoic acid + CoA in the cytosol. glycine C-acetyltransferase (EC 2.3.1.29), encoded by 766166.3.4536_4.peg.
- NAD+ + L-threonine → L-2-amino-3-oxobutanoic acid + H+ + NADH in the cytosol. L-threonine dehydrogenase (EC 1.1.1.103), encoded by 766166.3.4535.peg.
- L-threonine → 2-Oxobutanoate + Ammonium in the cytosol. L-Threonine Deaminase (EC 4.3.1.19), encoded by 766166.3.4014_2.peg or 766166.3.4688_3.peg.
- H2O + H+ + O-Carbamoyl-L-serine ⇌ CO2 + 2 Ammonium + Pyruvate in the cytosol. O-carbamoyl-L-serine ammonia-lyase (decarboxylating; pyruvate-forming), encoded by WP_000626410.1.
- 3-phosphonatooxypyruvate(3-) + L-glutamate → 2-Oxoglutarate + O-Phospho-L-serine in the cytosol. Phosphoserine Transaminase (EC 2.6.1.52), encoded by 766166.3.1226_2.peg.
- H2O + O-Phospho-L-serine → phosphate + L-serine in the cytosol. Phosphoserine Phosphatase (L-Serine) (EC 3.1.3.3), encoded by 766166.3.179_4.peg.
- D-serine → Ammonium + Pyruvate in the cytosol. d_Serine deaminase (EC 4.3.1.18), encoded by BE74_RS10550 or WP_000426426.1.

Genes: BE74_RS15065, 766166.3.2861_2.peg, 766166.3.4319_2.peg, 766166.3.196.peg, 766166.3.4863.peg, 766166.3.4944.peg, BE74_RS21200, BE74_RS21205, WP_001159103.1, BE74_RS14650, BE74_RS16055, WP_000737339.1, BE74_RS00830, BE74_RS21110, BE74_RS03670, WP_000855625.1, BE74_RS07220, BE74_RS07210, BE74_RS07215, WP_001028614.1, BE74_RS09955, BE74_RS22110, 766166.3.3112.peg, 766166.3.4536_4.peg, 766166.3.196_1.peg, 766166.3.4863_1.peg, 766166.3.197_6.peg, WP_000626410.1, 766166.3.1226_2.peg, 766166.3.179_4.peg, BE74_RS10550, WP_000426426.1, 766166.3.1186.peg, 766166.3.4535.peg, 766166.3.4014_2.peg, 766166.3.4688_3.peg, 766166.3.198.peg

Subsystem: Glycine, serine, alanine, and threonine metabolism